Organism: Rattus norvegicus
Category: Metabolic
Propagated by homology from PW023288

## Reactions among these elements
1. Dihydroxyacetone phosphate + NADH => Glycerol 3-phosphate + NAD; catalysed by Glycerol-3-phosphate dehydrogenase [NAD(+)], cytoplasmic
2. Oleoyl-CoA + Glycerol 3-phosphate => Coenzyme A + LysoPA(18:1(9Z)/0:0); catalysed by Glycerol-3-phosphate acyltransferase (Gpat2), glycerol-3-phosphate acyltransferase
3. LysoPA(18:1(9Z)/0:0) + Docosadienoyl-CoA => Coenzyme A + PA(18:1(9Z)/22:2(13Z,16Z)); catalysed by 1-Acyl-sn-glycerol-3-phosphate acyltransferase
4. PA(18:1(9Z)/22:2(13Z,16Z)) + Water => DG(18:1(9Z)/22:2(13Z,16Z)/0:0) + Phosphate; catalysed by Phosphatidate phosphatase
5. DG(18:1(9Z)/22:2(13Z,16Z)/0:0) + Oleoyl-CoA => TG(18:1(9Z)/22:2(13Z,16Z)/18:1(9Z)) + Coenzyme A; catalysed by Diacylglycerol O-acyltransferase

## Proteins
Glycerol-3-phosphate dehydrogenase [NAD(+)], cytoplasmic (Gpd1, Q5I0F4)

## Metabolites
Coenzyme A; DG(18:1(9Z)/22:2(13Z,16Z)/0:0); Dihydroxyacetone phosphate; Docosadienoyl-CoA; Glycerol 3-phosphate; Hydrogen Ion; LysoPA(18:1(9Z)/0:0); NAD; NADH; Oleoyl-CoA; PA(18:1(9Z)/22:2(13Z,16Z)); Phosphate; TG(18:1(9Z)/22:2(13Z,16Z)/18:1(9Z)); Water

## Description
A triglyceride (TG, triacylglycerol, TAG, or triacylglyceride) is an ester derived from glycerol and three fatty acids. Triglycerides are the main constituents of body fat in humans and other animals, as well as vegetable fat. They are also present in the blood to enable the bidirectional transference of adipose fat and blood glucose from the liver, and are a major component of human skin oils. (Wikipedia) De novo biosynthesis of triglycerides is also known as the phosphatidic acid pathway, and it is mainly associated with the liver and adipose tissue. All membrane-localized enzymes are coloured dark green in the image. First, dihydroxyacetone phosphate (or glycerone phosphate) from glycolysis is used by the cytosolic enzyme glycerol-3-phosphate dehydrogenase [NAD(+)] to synthesize sn-glycerol 3-phosphate. Second, the mitochondrial outer membrane enzyme glycerol-3-phosphate acyltransferase esterifies an acyl-group to the sn-1 position of sn-glycerol 3-phosphate to form 1-acyl-sn-glycerol 3-phosphate (lysophosphatidic acid or LPA). The next three steps are localized to the endoplasmic reticulum membrane. The enzyme 1-acyl-sn-glycerol-3-phosphate acyltransferase converts LPA into phosphatidic acid (1,2-diacyl-sn-glycerol 3-phosphate) by esterifying an acyl-group to the sn-2 position of the glycerol backbone. Next, magnesium-dependent phosphatidate phosphatase catalyzes the conversion of phosphatidic acid into diacylglycerol. Last, the enzyme diacylglycerol O-acyltransferase synthesizes triacylglycerol from diacylglycerol and a fatty acyl-CoA.

Pathway: De Novo Triacylglycerol Biosynthesis TG(18:1(9Z)/22:2(13Z,16Z)/18:1(9Z)) (PW173126)